Beta-Alanine metabolism in Homo sapiens
Subsystem of testcomputeFluxSplitsData (opencobra/cobratoolbox), a genome-scale metabolic model of Homo sapiens. It holds 3 reactions and 6 genes.

1. 3-Aminopropanoate:2-Oxoglutarate Aminotransferase, Mitochondrial (APAT2rm), EC 2.6.19.4
   2-Oxoglutarate + Beta-Alanine <=> L-Glutamate + 3-Oxopropanoate  (mitochondrion)
   Genes: ABAT or ABAT
   Evidence: PMID 15304357

2. Non-Specific Polyamine Oxidase (HMR_4078), EC 1.5.3.17
   H2O + Oxygen + Spermine => Beta-Aminopropion Aldehyde + Hydrogen Peroxide + Spermidine  (cytosol)

3. Aldehyde Dehydrogenase (NAD+) (HMR_4079), EC 1.2.1.3
   H2O + Beta-Aminopropion Aldehyde + NADP+ => 2 H+ + NADPH + Beta-Alanine  (cytosol)
   Genes: ALDH3A2 or ALDH2 or ALDH1B1 or ALDH9A1 or ALDH7A1